Glycerophospholipid metabolism in Streptococcus pneumoniae SPN1041
Subsystem of AGORA2 Streptococcus pneumoniae SPN1041, a genome-scale metabolic model of Streptococcus pneumoniae SPN1041, version 2.01. It holds 123 reactions and 15 genes.

- 14-methyl-hexa-decanoyl-ACP + CoA <=> acyl carrier protein + fa12coa,Anteiso-C17:0 CoA Anteisoheptadecanoyl-CoA in the cytosol. 14-methyl-hexa-decanoyl-ACP[acyl-carrier-protein] transferase (EC 2.3.1.180), encoded by SPN1041_RS05115.
- 2-methylbutanoyl-CoA(4-) + acyl carrier protein <=> 2-methylbutanoyl-ACP,2-methylbutyryl-ACP + CoA in the cytosol. 2-methylbutanoyl-CoA[acyl-carrier-protein] transferase (EC 2.3.1.180), encoded by SPN1041_RS05115.
- 12-methyl-tetra-decanoyl-ACP + CoA <=> acyl carrier protein + fa4coa,Anteiso-C15:0 CoA Anteisopentadecanoyl-CoA in the cytosol. 12-methyl-tetra-decanoyl-ACP[acyl-carrier-protein] transferase (EC 2.3.1.180), encoded by SPN1041_RS05115.
- acyl carrier protein + isobutyryl-CoA(4-) <=> 2-methylpropionyl-ACP,isobutyryl-ACP + CoA in the cytosol. 2-methylpropionyl-CoA[acyl-carrier-protein] transferase (EC 2.3.1.180), encoded by SPN1041_RS05115.
- 14-methyl-pentadecanoyl-ACP + CoA <=> acyl carrier protein + fa6coa,Iso-C16:0 CoA Isohexadecanoyl-CoA in the cytosol. 14-methyl-pentadecanoyl-ACP[acyl-carrier-protein] transferase (EC 2.3.1.180), encoded by SPN1041_RS05115.
- 15-methyl-hexa-decanoyl-ACP + CoA <=> acyl carrier protein + fa11coa, Iso-C17:0 CoA Isoheptadecanoyl-CoA in the cytosol. 15-methyl-hexa-decanoyl-ACP[acyl-carrier-protein] transferase (EC 2.3.1.180), encoded by SPN1041_RS05115.
- 13-methyl-tetra-decanoyl-ACP + CoA <=> acyl carrier protein + fa3coa,Iso-C15:0 CoA Isopentadecanoyl-CoA in the cytosol. 13-methyl-tetra-decanoyl-ACP[acyl-carrier-protein] transferase (EC 2.3.1.180), encoded by SPN1041_RS05115.
- 12-methyl-tridecanoyl-ACP + CoA <=> acyl carrier protein + fa1coa,Iso-C14:0 CoA Isotetradecanoyl-CoA in the cytosol. 12-methyl-tridecanoyl-ACP[acyl-carrier-protein] transferase (EC 2.3.1.180), encoded by SPN1041_RS05115.
- acyl carrier protein + Isovaleryl-CoA <=> 3-methylbutanoyl-ACP,isovaleryl-ACP + CoA in the cytosol. 3-methylbutanoyl-CoA[acyl-carrier-protein] transferase (EC 2.3.1.180), encoded by SPN1041_RS05115.
- CoA + Palmitoyl-ACP (n-C16:0ACP) <=> acyl carrier protein + Palmitoyl-CoA (n-C16:0CoA) in the cytosol. hexadecanoyl-ACP[acyl-carrier-protein] transferase (EC 2.3.1.180), encoded by SPN1041_RS05115.
- CoA + Octadecanoyl-ACP (n-C18:0ACP) <=> acyl carrier protein + Stearoyl-CoA (n-C18:0CoA) in the cytosol. stearyl-ACP[acyl-carrier-protein] transferase (EC 2.3.1.180), encoded by SPN1041_RS05115.
- CoA + Myristoyl-ACP (n-C14:0ACP) <=> acyl carrier protein + Tetradecanoyl-CoA (n-C14:0CoA) in the cytosol. tetradecanoyl-ACP[acyl-carrier-protein] transferase (EC 2.3.1.180), encoded by SPN1041_RS05115.
- 1-tetradecanoyl-sn-glycerol 3-phosphate + Tetradecanoyl-CoA (n-C14:0CoA) => CoA + 1,2-ditetradecanoyl-sn-glycerol 3-phosphate in the cytosol. myristoyl-1-acylglycerol-3-phosphate O-acyltransferase (EC 2.3.1.51), encoded by SPN1041_RS09200.
- CTP + H+ + 1,2-ditetradecanoyl-sn-glycerol 3-phosphate => CDP-1,2-ditetradecanoylglycerol + Diphosphate in the cytosol. CDP-diacylglycerol synthetase (n-C14:0) (EC 2.7.7.41), encoded by SPN1041_RS00660.
- CDP-1,2-ditetradecanoylglycerol + Glycerol 3-phosphate => CMP + H+ + Phosphatidylglycerophosphate (ditetradecanoyl, n-C14:0) in the cytosol. Phosphatidylglycerol synthase (n-C14:0) (EC 2.7.8.5), encoded by SPN1041_RS06230.
- H2O + Phosphatidylglycerophosphate (ditetradecanoyl, n-C14:0) => Phosphatidylglycerol (ditetradecanoyl, n-C14:0) + phosphate in the cytosol. phosphatidylglycerol phosphate phosphatase (n-C14:0) (EC 3.1.3.27), encoded by SPN1041_RS04400.
- 2 Phosphatidylglycerol (ditetradecanoyl, n-C14:0) <=> cardiolipin (tetratetradecanoyl, n-C14:0) + Glycerol in the cytosol. myristoyl-cardiolipin synthase (EC 2.7.8.-), encoded by SPN1041_RS00355.
- 2 Phosphatidylglycerol (dihexadecanoyl, n-C16:0) <=> cardiolipin (tetrahexadecanoyl, n-C16:0) + Glycerol in the cytosol. palmitoyl-cardiolipin synthase (EC 2.7.8.-), encoded by SPN1041_RS00355.
- 2 Phosphatidylglycerol (dioctadecanoyl, n-C18:0) <=> cardiolipin (tetraoctadecanoyl, n-C18:0) + Glycerol in the cytosol. stearoyl-cardiolipin synthase (EC 2.7.8.-), encoded by SPN1041_RS00355.
- 2 Phosphatidylglycerol (12-methyl-tetradecanoyl, anteiso-C15) <=> cardiolipin (12-methyl-tetradecanoyl, anteiso-C15) + Glycerol in the cytosol. anteisopentadecanoyl-cardiolipin synthase (EC 2.7.8.-), encoded by SPN1041_RS00355.
- 2 Phosphatidylglycerol (14-methyl-hexadecanoyl, anteiso-C17) <=> cardiolipin (14-methyl-hexadecanoyl, anteiso-C17) + Glycerol in the cytosol. anteisoheptadecanoyl-cardiolipin synthase (EC 2.7.8.-), encoded by SPN1041_RS00355.
- 2 Phosphatidylglycerol (12-methyltridecanoyl, iso-C14) <=> cardiolipin (12-methyl-tridecanoyl, iso-C14) + Glycerol in the cytosol. isotetradecanoyl-cardiolipin synthase (EC 2.7.8.-), encoded by SPN1041_RS00355.
- 2 Phosphatidylglycerol (13-methyltetradecanoyl, iso-C15) <=> cardiolipin (13-methyl-tetradecanoyl, iso-C15) + Glycerol in the cytosol. isopentadecanoyl-cardiolipin synthase (EC 2.7.8.-), encoded by SPN1041_RS00355.
- 2 Phosphatidylglycerol (14-methylpentadecanoyl, iso-C16) <=> cardiolipin (14-methyl-pentadecanoyl, iso-C16) + Glycerol in the cytosol. isohexadecanoyl-cardiolipin synthase (EC 2.7.8.-), encoded by SPN1041_RS00355.
- 2 Phosphatidylglycerol (15-methyl-hexadecanoyl, iso-C17) <=> cardiolipin (15-methyl-hexadecanoyl, iso-C17) + Glycerol in the cytosol. isoheptadecanoyl-cardiolipin synthase (EC 2.7.8.-), encoded by SPN1041_RS00355.
- Glycerol + NAD+ => glycerone + H+ + NADH in the cytosol. Glycerol dehydrogenase (EC 1.1.1.6), encoded by SPN1041_RS00620.
- ATP + Glycerol => ADP + Glycerol 3-phosphate + H+ in the cytosol. Glycerol Kinase (EC 2.7.1.30), encoded by SPN1041_RS05315.
- Dodecanoyl-ACP (n-C12:0ACP) + Glycerol 3-phosphate => 1-acyl-sn-glycerol 3-phosphate(2-) + acyl carrier protein in the cytosol. glycerol-3-phosphate acyltransferase (C12:0) (EC 2.3.1.15), encoded by SPN1041_RS09520 and SPN1041_RS07755.
- 1-acyl-sn-glycerol 3-phosphate(2-) + Dodecanoyl-ACP (n-C12:0ACP) => acyl carrier protein + 1,2-didodecanoyl-sn-glycerol 3-phosphate in the cytosol. 1-tetradecanoyl-sn-glycerol 3-phosphate O-acyltransferase (n-C12:0) (EC 2.3.1.51), encoded by SPN1041_RS09200.
- CTP + H+ + 1,2-didodecanoyl-sn-glycerol 3-phosphate => CDP-1,2-didodecanoylglycerol + Diphosphate in the cytosol. CDP-diacylglycerol synthetase (n-C12:0) (EC 2.7.7.41), encoded by SPN1041_RS00660.
- CDP-1,2-didodecanoylglycerol + Glycerol 3-phosphate => CMP + H+ + Phosphatidylglycerophosphate (didodecanoyl, n-C12:0) in the cytosol. Phosphatidylglycerol synthase (n-C12:0) (EC 2.7.8.5), encoded by SPN1041_RS06230.
- H2O + Phosphatidylglycerophosphate (didodecanoyl, n-C12:0) => Phosphatidylglycerol (didodecanoyl, n-C12:0) + phosphate in the cytosol. phosphatidylglycerol phosphate phosphatase (n-C14:0) (EC 3.1.3.27), encoded by SPN1041_RS04400.
- Glycerol 3-phosphate + Myristoyl-ACP (n-C14:0ACP) => 1-tetradecanoyl-sn-glycerol 3-phosphate + acyl carrier protein in the cytosol. glycerol-3-phosphate acyltransferase (C14:0) (EC 2.3.1.15), encoded by SPN1041_RS09520 and SPN1041_RS07755.
- 1-tetradecanoyl-sn-glycerol 3-phosphate + Myristoyl-ACP (n-C14:0ACP) => acyl carrier protein + 1,2-ditetradecanoyl-sn-glycerol 3-phosphate in the cytosol. 1-tetradecanoyl-sn-glycerol 3-phosphate O-acyltransferase (n-C14:0) (EC 2.3.1.51), encoded by SPN1041_RS09200.
- Glycerol 3-phosphate + cis-tetradec-7-enoyl-[acyl-carrier protein] (n-C14:1) => 1-tetradec-7-enoyl-sn-glycerol 3-phosphate + acyl carrier protein in the cytosol. glycerol-3-phosphate acyltransferase (C14:1) (EC 2.3.1.15), encoded by SPN1041_RS09520 and SPN1041_RS07755.
- 1-tetradec-7-enoyl-sn-glycerol 3-phosphate + cis-tetradec-7-enoyl-[acyl-carrier protein] (n-C14:1) => acyl carrier protein + 1,2-ditetradec-7-enoyl-sn-glycerol 3-phosphate in the cytosol. 1-tetradec-7-enoyl-sn-glycerol 3-phosphate O-acyltransferase (n-C14:1) (EC 2.3.1.51), encoded by SPN1041_RS09200.
- CTP + H+ + 1,2-ditetradec-7-enoyl-sn-glycerol 3-phosphate => CDP-1,2-ditetradec-7-enoylglycerol + Diphosphate in the cytosol. CDP-diacylglycerol synthetase (n-C14:1) (EC 2.7.7.41), encoded by SPN1041_RS00660.
- CDP-1,2-ditetradec-7-enoylglycerol + Glycerol 3-phosphate => CMP + H+ + Phosphatidylglycerophosphate (ditetradec-7-enoyl, n-C14:1) in the cytosol. Phosphatidylglycerol synthase (n-C14:1) (EC 2.7.8.5), encoded by SPN1041_RS06230.
- H2O + Phosphatidylglycerophosphate (ditetradec-7-enoyl, n-C14:1) => Phosphatidylglycerol (ditetradec-7-enoyl, n-C14:1) + phosphate in the cytosol. phosphatidylglycerol phosphate phosphatase (n-C14:1) (EC 3.1.3.27), encoded by SPN1041_RS04400.
- Glycerol 3-phosphate + Palmitoyl-ACP (n-C16:0ACP) => 1-hexadecanoyl-sn-glycerol 3-phosphate + acyl carrier protein in the cytosol. glycerol-3-phosphate acyltransferase (C16:0) (EC 2.3.1.15), encoded by SPN1041_RS07755 and SPN1041_RS09520.
- 1-hexadecanoyl-sn-glycerol 3-phosphate + Palmitoyl-CoA (n-C16:0CoA) => CoA + 1,2-dihexadecanoyl-sn-glycerol 3-phosphate in the cytosol. palmitoyl-1-acylglycerol-3-phosphate O-acyltransferase (EC 2.3.1.51), encoded by SPN1041_RS09200.
- CTP + H+ + 1,2-dihexadecanoyl-sn-glycerol 3-phosphate => CDP-1,2-dihexadecanoylglycerol + Diphosphate in the cytosol. CDP-diacylglycerol synthetase (n-C16:0) (EC 2.7.7.41), encoded by SPN1041_RS00660.
- CDP-1,2-dihexadecanoylglycerol + Glycerol 3-phosphate => CMP + H+ + Phosphatidylglycerophosphate (dihexadecanoyl, n-C16:0) in the cytosol. Phosphatidylglycerol synthase (n-C16:0) (EC 2.7.8.5), encoded by SPN1041_RS06230.
- H2O + Phosphatidylglycerophosphate (dihexadecanoyl, n-C16:0) => Phosphatidylglycerol (dihexadecanoyl, n-C16:0) + phosphate in the cytosol. phosphatidylglycerol phosphate phosphatase (n-C16:0) (EC 3.1.3.27), encoded by SPN1041_RS04400.
- 1-hexadecanoyl-sn-glycerol 3-phosphate + Palmitoyl-ACP (n-C16:0ACP) => acyl carrier protein + 1,2-dihexadecanoyl-sn-glycerol 3-phosphate in the cytosol. 1-hexadecanoyl-sn-glycerol 3-phosphate O-acyltransferase (n-C16:0) (EC 2.3.1.51), encoded by SPN1041_RS09200.
- Glycerol 3-phosphate + cis-hexadec-9-enoyl-[acyl-carrier protein] (n-C16:1) => 1-hexadec-9-enoyl-sn-glycerol 3-phosphate + acyl carrier protein in the cytosol. glycerol-3-phosphate acyltransferase (C16:1) (EC 2.3.1.15), encoded by SPN1041_RS07755 and SPN1041_RS09520.
- 1-hexadec-9-enoyl-sn-glycerol 3-phosphate + cis-hexadec-9-enoyl-[acyl-carrier protein] (n-C16:1) => acyl carrier protein + 1,2-dihexadec-9-enoyl-sn-glycerol 3-phosphate in the cytosol. 1-hexadec-7-enoyl-sn-glycerol 3-phosphate O-acyltransferase (n-C16:1) (EC 2.3.1.51), encoded by SPN1041_RS09200.
- CTP + H+ + 1,2-dihexadec-9-enoyl-sn-glycerol 3-phosphate => CDP-1,2-dihexadec-9-enoylglycerol + Diphosphate in the cytosol. CDP-diacylglycerol synthetase (n-C16:1) (EC 2.7.7.41), encoded by SPN1041_RS00660.
- CDP-1,2-dihexadec-9-enoylglycerol + Glycerol 3-phosphate => CMP + H+ + Phosphatidylglycerophosphate (dihexadec-9-enoyl, n-C16:1) in the cytosol. Phosphatidylglycerol synthase (n-C16:1) (EC 2.7.8.5), encoded by SPN1041_RS06230.
- H2O + Phosphatidylglycerophosphate (dihexadec-9-enoyl, n-C16:1) => Phosphatidylglycerol (dihexadec-9-enoyl, n-C16:1) + phosphate in the cytosol. phosphatidylglycerol phosphate phosphatase (n-C16:1) (EC 3.1.3.27), encoded by SPN1041_RS04400.
- Glycerol 3-phosphate + Octadecanoyl-ACP (n-C18:0ACP) => 1-octadecanoyl-sn-glycerol 3-phosphate + acyl carrier protein in the cytosol. glycerol-3-phosphate acyltransferase (C18:0) (EC 2.3.1.15), encoded by SPN1041_RS09520 and SPN1041_RS07755.
- 1-octadecanoyl-sn-glycerol 3-phosphate + Stearoyl-CoA (n-C18:0CoA) => CoA + 1,2-dioctadecanoyl-sn-glycerol 3-phosphate in the cytosol. stearoyl-1-acylglycerol-3-phosphate O-acyltransferase (EC 2.3.1.51), encoded by SPN1041_RS09200.
- CTP + H+ + 1,2-dioctadecanoyl-sn-glycerol 3-phosphate => CDP-1,2-dioctadecanoylglycerol + Diphosphate in the cytosol. CDP-diacylglycerol synthetase (n-C18:0) (EC 2.7.7.41), encoded by SPN1041_RS00660.
- CDP-1,2-dioctadecanoylglycerol + Glycerol 3-phosphate => CMP + H+ + Phosphatidylglycerophosphate (dioctadecanoyl, n-C18:0) in the cytosol. Phosphatidylglycerol synthase (n-C18:0) (EC 2.7.8.5), encoded by SPN1041_RS06230.
- H2O + Phosphatidylglycerophosphate (dioctadecanoyl, n-C18:0) => Phosphatidylglycerol (dioctadecanoyl, n-C18:0) + phosphate in the cytosol. phosphatidylglycerol phosphate phosphatase (n-C18:0) (EC 3.1.3.27), encoded by SPN1041_RS04400.
- CDP-1,2-dioctadecanoylglycerol + L-serine => CMP + H+ + phosphatidylserine (dioctadecanoyl, n-C18:0) in the cytosol. Phosphatidylserine syntase (n-C18:0) (EC 2.7.8.8), no gene assigned.
- H+ + phosphatidylserine (dioctadecanoyl, n-C18:0) => CO2 + phosphatidylethanolamine (dioctadecanoyl, n-C18:0) in the cytosol. Phosphatidylserine decarboxylase (n-C18:0) (EC 4.1.1.65), no gene assigned.
- H2O + 1,2-dioctadecanoyl-sn-glycerol 3-phosphate => 1,2-Diacyl-sn-glycerol (dioctadecanoyl, n-C18:0) + phosphate in the cytosol. Phosphatidate phosphatase (n-C18:0) (EC 3.1.3.4), no gene assigned.
- 1,2-Diacyl-sn-glycerol (dioctadecanoyl, n-C18:0) + ATP => ADP + H+ + 1,2-dioctadecanoyl-sn-glycerol 3-phosphate in the cytosol. diacylglycerol kinase (n-C18:0) (EC 2.7.1.107), encoded by SPN1041_RS08090.
- 1-octadecanoyl-sn-glycerol 3-phosphate + Octadecanoyl-ACP (n-C18:0ACP) => acyl carrier protein + 1,2-dioctadecanoyl-sn-glycerol 3-phosphate in the cytosol. 1-octadecanoyl-sn-glycerol 3-phosphate O-acyltransferase (n-C18:0) (EC 2.3.1.51), encoded by SPN1041_RS09200.
- Glycerol 3-phosphate + cis-octadec-11-enoyl-[acyl-carrier protein] (n-C18:1) => 1-octadec-11-enoyl-sn-glycerol 3-phosphate + acyl carrier protein in the cytosol. glycerol-3-phosphate acyltransferase (C18:1) (EC 2.3.1.15), encoded by SPN1041_RS07755 and SPN1041_RS09520.
- 1-octadec-11-enoyl-sn-glycerol 3-phosphate + cis-octadec-11-enoyl-[acyl-carrier protein] (n-C18:1) => acyl carrier protein + 1,2-dioctadec-11-enoyl-sn-glycerol 3-phosphate in the cytosol. 1-octadec-7-enoyl-sn-glycerol 3-phosphate O-acyltransferase (n-C18:1) (EC 2.3.1.51), encoded by SPN1041_RS09200.
- CTP + H+ + 1,2-dioctadec-11-enoyl-sn-glycerol 3-phosphate => CDP-1,2-dioctadec-11-enoylglycerol + Diphosphate in the cytosol. CDP-diacylglycerol synthetase (n-C18:1) (EC 2.7.7.41), encoded by SPN1041_RS00660.
- CDP-1,2-dioctadec-11-enoylglycerol + Glycerol 3-phosphate => CMP + H+ + Phosphatidylglycerophosphate (dioctadec-11-enoyl, n-C18:1) in the cytosol. Phosphatidylglycerol synthase (n-C18:1) (EC 2.7.8.5), encoded by SPN1041_RS06230.
- H2O + Phosphatidylglycerophosphate (dioctadec-11-enoyl, n-C18:1) => Phosphatidylglycerol (dioctadec-11-enoyl, n-C18:1) + phosphate in the cytosol. phosphatidylglycerol phosphate phosphatase (n-C18:1) (EC 3.1.3.27), encoded by SPN1041_RS04400.
- fa4coa,Anteiso-C15:0 CoA Anteisopentadecanoyl-CoA + Glycerol 3-phosphate + H+ => 1-anteisopentadecanoyl-sn-glycerol 3-phosphate (12-methyl-tetradecanoyl, anteiso-C15) + CoA in the cytosol. anteisopentadecanoyl-glycerol-3-phosphate O-acyltransferase (EC 2.3.1.15), encoded by SPN1041_RS07755 and SPN1041_RS09520.
- 1-anteisopentadecanoyl-sn-glycerol 3-phosphate (12-methyl-tetradecanoyl, anteiso-C15) + fa4coa,Anteiso-C15:0 CoA Anteisopentadecanoyl-CoA => CoA + H+ + 1,2-dianteisopentadecanoyl-sn-glycerol 3-phosphate (12-methyl-tetradecanoyl, anteiso-C15) in the cytosol. anteisopentadecanoyl-1-acylglycerol-3-phosphate O-acyltransferase (EC 2.3.1.51), encoded by SPN1041_RS09200.
- CTP + H+ + 1,2-dianteisopentadecanoyl-sn-glycerol 3-phosphate (12-methyl-tetradecanoyl, anteiso-C15) => CDP-1,2-dianteisopentadecanoylglycerol (12-methyl-tetradecanoyl, anteiso-C15) + Diphosphate in the cytosol. anteisopentadecanoyl-phosphatidate cytidylyltransferase (EC 2.7.7.41), encoded by SPN1041_RS00660.
- CDP-1,2-dianteisopentadecanoylglycerol (12-methyl-tetradecanoyl, anteiso-C15) + Glycerol 3-phosphate => CMP + H+ + Phosphatidylglycerophosphate (12-methyl-tetradecanoyl, anteiso-C15) in the cytosol. anteisopentadecanoyl-CDPdiacylglycerolsn-glycerol-3-phosphate 3-phosphatidyltransferase (EC 2.7.8.5), encoded by SPN1041_RS06230.
- H2O + Phosphatidylglycerophosphate (12-methyl-tetradecanoyl, anteiso-C15) => Phosphatidylglycerol (12-methyl-tetradecanoyl, anteiso-C15) + phosphate in the cytosol. anteisopentadecanoyl-Phosphatidylglycerophosphate phosphohydrolase (EC 3.1.3.27), encoded by SPN1041_RS04400.
- fa12coa,Anteiso-C17:0 CoA Anteisoheptadecanoyl-CoA + Glycerol 3-phosphate => 1-anteisoheptadecanoyl-sn-glycerol 3-phosphate (14-methyl-hexadecanoyl, anteiso-C17) + CoA in the cytosol. anteisoheptadecanoyl-glycerol-3-phosphate O-acyltransferase (EC 2.3.1.15), encoded by SPN1041_RS09520 and SPN1041_RS07755.
- 1-anteisoheptadecanoyl-sn-glycerol 3-phosphate (14-methyl-hexadecanoyl, anteiso-C17) + fa12coa,Anteiso-C17:0 CoA Anteisoheptadecanoyl-CoA => CoA + 1,2-dianteisoheptadecanoyl-sn-glycerol 3-phosphate (14-methyl-hexadecanoyl, anteiso-C17) in the cytosol. anteisoheptadecanoyl-1-acylglycerol-3-phosphate O-acyltransferase (EC 2.3.1.51), encoded by SPN1041_RS09200.
- CTP + H+ + 1,2-dianteisoheptadecanoyl-sn-glycerol 3-phosphate (14-methyl-hexadecanoyl, anteiso-C17) => CDP-1,2-dianteisoheptadecanoylglycerol (14-methyl-hexadecanoyl, anteiso-C17) + Diphosphate in the cytosol. anteisoheptadecanoyl-phosphatidate cytidylyltransferase (EC 2.7.7.41), encoded by SPN1041_RS00660.
- CDP-1,2-dianteisoheptadecanoylglycerol (14-methyl-hexadecanoyl, anteiso-C17) + Glycerol 3-phosphate => CMP + H+ + Phosphatidylglycerophosphate (14-methyl-hexadecanoyl, anteiso-C17) in the cytosol. anteisoheptadecanoyl-CDPdiacylglycerolsn-glycerol-3-phosphate 3-phosphatidyltransferase (EC 2.7.8.5), encoded by SPN1041_RS06230.
- H2O + Phosphatidylglycerophosphate (14-methyl-hexadecanoyl, anteiso-C17) => Phosphatidylglycerol (14-methyl-hexadecanoyl, anteiso-C17) + phosphate in the cytosol. anteisoheptadecanoyl-Phosphatidylglycerophosphate phosphohydrolase (EC 3.1.3.27), encoded by SPN1041_RS04400.
- CDP-1,2-dianteisoheptadecanoylglycerol (14-methyl-hexadecanoyl, anteiso-C17) + L-serine => CMP + H+ + Phosphatidylserine (14-methyl-hexadecanoyl, anteiso-C17) in the cytosol. anteisoheptadecanoyl-CDPdiacylglycerol-serine O-phosphatidyltransferase (EC 2.7.8.8), no gene assigned.
- H+ + Phosphatidylserine (14-methyl-hexadecanoyl, anteiso-C17) => CO2 + Phosphatidylethanolamine (14-methyl-hexadecanoyl, anteiso-C17) in the cytosol. anteisoheptadecanoyl-phosphatidylserine decarboxylase (EC 4.1.1.65), no gene assigned.
- H2O + 1,2-dianteisoheptadecanoyl-sn-glycerol 3-phosphate (14-methyl-hexadecanoyl, anteiso-C17) => 1,2-Dianteisoheptadecanoyl-sn-glycerol + phosphate in the cytosol. anteisoheptadecanoyl-phosphatidic acid phosphatase (EC 3.1.3.4), no gene assigned.
- 1,2-Dianteisoheptadecanoyl-sn-glycerol + UDPglucose <=> H+ + Monoglucosyl-1,2 dianteisoheptadecanoylglycerol + UDP in the cytosol. anteisoheptadecanoyl-UDP-glucosyltransferase (monoglucosyl), no gene assigned.
- Monoglucosyl-1,2 dianteisoheptadecanoylglycerol + UDPglucose <=> Diglucosyl-1,2 dianteisoheptadecanoylglycerol + H+ + UDP in the cytosol. anteisoheptadecanoyl-UDP-glucosyltransferase (diglucosyl), no gene assigned.
- 1,2-Dianteisoheptadecanoyl-sn-glycerol + ATP => ADP + H+ + 1,2-dianteisoheptadecanoyl-sn-glycerol 3-phosphate (14-methyl-hexadecanoyl, anteiso-C17) in the cytosol. anteisoheptadecanoyl-Diacylglycerol kinase (EC 2.7.1.107), encoded by SPN1041_RS08090.
- Glycerol 3-phosphate + H+ + fa1coa,Iso-C14:0 CoA Isotetradecanoyl-CoA => 1-isotetradecanoyl-sn-glycerol 3-phosphate (12-methyl-tridecanoyl, iso-C14) + CoA in the cytosol. isotetradecanoyl-glycerol-3-phosphate O-acyltransferase (EC 2.3.1.15), encoded by SPN1041_RS09520 and SPN1041_RS07755.
- 1-isotetradecanoyl-sn-glycerol 3-phosphate (12-methyl-tridecanoyl, iso-C14) + fa1coa,Iso-C14:0 CoA Isotetradecanoyl-CoA => CoA + H+ + 1,2-diisotetradecanoyl-sn-glycerol 3-phosphate (12-methyl-tridecanoyl, iso-C14) in the cytosol. isotetradecanoyl-1-acylglycerol-3-phosphate O-acyltransferase (EC 2.3.1.51), encoded by SPN1041_RS09200.
- CTP + H+ + 1,2-diisotetradecanoyl-sn-glycerol 3-phosphate (12-methyl-tridecanoyl, iso-C14) => CDP-1,2-diisotetradecanoylglycerol (12-methyl-tridecanoyl, iso-C14) + Diphosphate in the cytosol. isotetradecanoyl-phosphatidate cytidylyltransferase (EC 2.7.7.41), encoded by SPN1041_RS00660.
- CDP-1,2-diisotetradecanoylglycerol (12-methyl-tridecanoyl, iso-C14) + Glycerol 3-phosphate => CMP + H+ + Phosphatidylglycerophosphate (12-methyltridecanoyl, iso-C14) in the cytosol. isotetradecanoyl-CDPdiacylglycerolsn-glycerol-3-phosphate 3-phosphatidyltransferase (EC 2.7.8.5), encoded by SPN1041_RS06230.
- H2O + Phosphatidylglycerophosphate (12-methyltridecanoyl, iso-C14) => Phosphatidylglycerol (12-methyltridecanoyl, iso-C14) + phosphate in the cytosol. isotetradecanoyl-Phosphatidylglycerophosphate phosphohydrolase (EC 3.1.3.27), encoded by SPN1041_RS04400.
- Glycerol 3-phosphate + H+ + fa3coa,Iso-C15:0 CoA Isopentadecanoyl-CoA => 1-isopentadecanoyl-sn-glycerol 3-phosphate (13-methyl-tetradecanoyl, iso-C15) + CoA in the cytosol. isopentadecanoyl-glycerol-3-phosphate O-acyltransferase (EC 2.3.1.15), encoded by SPN1041_RS07755 and SPN1041_RS09520.
- 1-isopentadecanoyl-sn-glycerol 3-phosphate (13-methyl-tetradecanoyl, iso-C15) + fa3coa,Iso-C15:0 CoA Isopentadecanoyl-CoA => CoA + H+ + 1,2-diisopentadecanoyl-sn-glycerol 3-phosphate (13-methyl-tetradecanoyl, iso-C15) in the cytosol. isopentadecanoyl-1-acylglycerol-3-phosphate O-acyltransferase (EC 2.3.1.51), encoded by SPN1041_RS09200.
- CTP + H+ + 1,2-diisopentadecanoyl-sn-glycerol 3-phosphate (13-methyl-tetradecanoyl, iso-C15) => CDP-1,2-diisopentadecanoylglycerol (13-methyl-tetradecanoyl, iso-C15) + Diphosphate in the cytosol. isopentadecanoyl-phosphatidate cytidylyltransferase (EC 2.7.7.41), encoded by SPN1041_RS00660.
- CDP-1,2-diisopentadecanoylglycerol (13-methyl-tetradecanoyl, iso-C15) + Glycerol 3-phosphate => CMP + H+ + Phosphatidylglycerophosphate (13-methyltetradecanoyl, iso-C15) in the cytosol. isopentadecanoyl-CDPdiacylglycerolsn-glycerol-3-phosphate 3-phosphatidyltransferase (EC 2.7.8.5), encoded by SPN1041_RS06230.
- H2O + Phosphatidylglycerophosphate (13-methyltetradecanoyl, iso-C15) => Phosphatidylglycerol (13-methyltetradecanoyl, iso-C15) + phosphate in the cytosol. isopentadecanoyl-Phosphatidylglycerophosphate phosphohydrolase (EC 3.1.3.27), encoded by SPN1041_RS04400.
- Glycerol 3-phosphate + H+ + fa6coa,Iso-C16:0 CoA Isohexadecanoyl-CoA => 1-isohexadecanoyl-sn-glycerol 3-phosphate (14-methyl-pentadecanoyl, iso-C16) + CoA in the cytosol. isohexadecanoyl-glycerol-3-phosphate O-acyltransferase (EC 2.3.1.15), encoded by SPN1041_RS09520 and SPN1041_RS07755.
- 1-isohexadecanoyl-sn-glycerol 3-phosphate (14-methyl-pentadecanoyl, iso-C16) + fa6coa,Iso-C16:0 CoA Isohexadecanoyl-CoA => CoA + H+ + 1,2-diisohexadecanoyl-sn-glycerol 3-phosphate (14-methyl-pentadecanoyl, iso-C16) in the cytosol. isohexadecanoyl-1-acylglycerol-3-phosphate O-acyltransferase (EC 2.3.1.51), encoded by SPN1041_RS09200.
- CTP + H+ + 1,2-diisohexadecanoyl-sn-glycerol 3-phosphate (14-methyl-pentadecanoyl, iso-C16) => CDP-1,2-diisohexadecanoylglycerol (14-methyl-pentadecanoyl, iso-C16) + Diphosphate in the cytosol. isohexadecanoyl-phosphatidate cytidylyltransferase (EC 2.7.7.41), encoded by SPN1041_RS00660.
- CDP-1,2-diisohexadecanoylglycerol (14-methyl-pentadecanoyl, iso-C16) + Glycerol 3-phosphate => CMP + H+ + Phosphatidylglycerophosphate (14-methylpentadecanoyl, iso-C16) in the cytosol. isohexadecanoyl-CDPdiacylglycerolsn-glycerol-3-phosphate 3-phosphatidyltransferase (EC 2.7.8.5), encoded by SPN1041_RS06230.
- H2O + Phosphatidylglycerophosphate (14-methylpentadecanoyl, iso-C16) => Phosphatidylglycerol (14-methylpentadecanoyl, iso-C16) + phosphate in the cytosol. isohexadecanoyl-Phosphatidylglycerophosphate phosphohydrolase (EC 3.1.3.27), encoded by SPN1041_RS04400.
- Glycerol 3-phosphate + fa11coa, Iso-C17:0 CoA Isoheptadecanoyl-CoA => 1-isoheptadecanoyl-sn-glycerol 3-phosphate (15-methyl-hexadecanoyl, iso-C17) + CoA in the cytosol. isoheptadecanoyl-glycerol-3-phosphate O-acyltransferase (EC 2.3.1.15), encoded by SPN1041_RS07755 and SPN1041_RS09520.
- 1-isoheptadecanoyl-sn-glycerol 3-phosphate (15-methyl-hexadecanoyl, iso-C17) + fa11coa, Iso-C17:0 CoA Isoheptadecanoyl-CoA => CoA + 1,2-diisoheptadecanoyl-sn-glycerol 3-phosphate (15-methyl-hexadecanoyl, iso-C17) in the cytosol. isoheptadecanoyl-1-acylglycerol-3-phosphate O-acyltransferase (EC 2.3.1.51), encoded by SPN1041_RS09200.
- CTP + H+ + 1,2-diisoheptadecanoyl-sn-glycerol 3-phosphate (15-methyl-hexadecanoyl, iso-C17) => CDP-1,2-diisoheptadecanoylglycerol (15-methyl-hexadecanoyl, iso-C17) + Diphosphate in the cytosol. isoheptadecanoyl-phosphatidate cytidylyltransferase (EC 2.7.7.41), encoded by SPN1041_RS00660.
- CDP-1,2-diisoheptadecanoylglycerol (15-methyl-hexadecanoyl, iso-C17) + Glycerol 3-phosphate => CMP + H+ + Phosphatidylglycerophosphate (15-methyl-hexadecanoyl, iso-C17) in the cytosol. isoheptadecanoyl-CDPdiacylglycerolsn-glycerol-3-phosphate 3-phosphatidyltransferase (EC 2.7.8.5), encoded by SPN1041_RS06230.
- H2O + Phosphatidylglycerophosphate (15-methyl-hexadecanoyl, iso-C17) => Phosphatidylglycerol (15-methyl-hexadecanoyl, iso-C17) + phosphate in the cytosol. isoheptadecanoyl-Phosphatidylglycerophosphate phosphohydrolase (EC 3.1.3.27), encoded by SPN1041_RS04400.
- CDP-1,2-diisoheptadecanoylglycerol (15-methyl-hexadecanoyl, iso-C17) + L-serine => CMP + H+ + Phosphatidylserine (15-methyl-hexadecanoyl, iso-C17) in the cytosol. isoheptadecanoyl-CDPdiacylglycerol-serine O-phosphatidyltransferase (EC 2.7.8.8), no gene assigned.
- H+ + Phosphatidylserine (15-methyl-hexadecanoyl, iso-C17) => CO2 + Phosphatidylethanolamine (15-methyl-hexadecanoyl, iso-C17) in the cytosol. isoheptadecanoyl-phosphatidylserine decarboxylase (EC 4.1.1.65), no gene assigned.
- H2O + 1,2-diisoheptadecanoyl-sn-glycerol 3-phosphate (15-methyl-hexadecanoyl, iso-C17) => 1,2-Diisoheptadecanoyl-sn-glycerol + phosphate in the cytosol. isoheptadecanoyl-phosphatidic acid phosphatase (EC 3.1.3.4), no gene assigned.
- 1,2-Diisoheptadecanoyl-sn-glycerol + ATP => ADP + H+ + 1,2-diisoheptadecanoyl-sn-glycerol 3-phosphate (15-methyl-hexadecanoyl, iso-C17) in the cytosol. isoheptadecanoyl-Diacylglycerol kinase (EC 2.7.1.107), encoded by SPN1041_RS08090.
- CTP + Glycerol 3-phosphate + H+ => CDPglycerol + Diphosphate in the cytosol. glycerol-3-phosphate cytidylyltransferase (EC 2.7.7.39), no gene assigned.
- Glycerol 3-phosphate + NAD+ <=> Dihydroxyacetone phosphate + H+ + NADH in the cytosol. Glycerol-3-Phosphate Dehydrogenase (NAD) (EC 1.1.1.94), encoded by SPN1041_RS09640.
- Glycerol 3-phosphate + NADP+ => Dihydroxyacetone phosphate + H+ + NADPH in the cytosol. glycerol-3-phosphate dehydrogenase (NADP) (EC 1.1.1.94), encoded by SPN1041_RS09640.
- Glycerol 3-phosphate + O2 => Dihydroxyacetone phosphate + Hydrogen peroxide in the cytosol. glycerol 3 phosphate oxidase (EC 1.1.3.21), encoded by SPN1041_RS05320.
- Acetyl-CoA + H2O + 2,3,4,5-Tetrahydrodipicolinate <=> N Acetyl L 2 amino 6 oxopimelate + CoA in the cytosol. apolipoprotein N acyl transferase (EC 2.3.1.-), encoded by 869310.3.1534.peg.
- 1,2-Diacyl-sn-glycerol (didodecanoyl, n-C12:0) + ATP => ADP + H+ + 1,2-didodecanoyl-sn-glycerol 3-phosphate in the cytosol. diacylglycerol kinase (n-C12:0) (EC 2.7.1.107), encoded by SPN1041_RS08090.
- 1,2-Diacyl-sn-glycerol (ditetradecanoyl, n-C14:0) + ATP => ADP + H+ + 1,2-ditetradecanoyl-sn-glycerol 3-phosphate in the cytosol. diacylglycerol kinase (n-C14:0) (EC 2.7.1.107), encoded by SPN1041_RS08090.
- 1,2-Diacyl-sn-glycerol (ditetradec-7-enoyl, n-C14:1) + ATP => ADP + H+ + 1,2-ditetradec-7-enoyl-sn-glycerol 3-phosphate in the cytosol. diacylglycerol kinase (n-C14:1) (EC 2.7.1.107), encoded by SPN1041_RS08090.
- 1,2-Diacyl-sn-glycerol (dihexadecanoyl, n-C16:0) + ATP => ADP + H+ + 1,2-dihexadecanoyl-sn-glycerol 3-phosphate in the cytosol. diacylglycerol kinase (n-C16:0) (EC 2.7.1.107), encoded by SPN1041_RS08090.
- 1,2-Diacyl-sn-glycerol (dihexadec-9-enoyl, n-C16:1) + ATP => ADP + H+ + 1,2-dihexadec-9-enoyl-sn-glycerol 3-phosphate in the cytosol. diacylglycerol kinase (n-C16:1) (EC 2.7.1.107), encoded by SPN1041_RS08090.
- 1,2-Diacyl-sn-glycerol (dioctadec-11-enoyl, n-C18:1) + ATP => ADP + H+ + 1,2-dioctadec-11-enoyl-sn-glycerol 3-phosphate in the cytosol. diacylglycerol kinase (n-C18:1) (EC 2.7.1.107), encoded by SPN1041_RS08090.
- sn-Glycero-3-phosphocholine + H2O => Choline + Glycerol 3-phosphate + H+ in the cytosol. Glycerophosphodiester Phosphodiesterase (Glycerophosphocholine) (EC 3.1.4.2, 3.1.4.46), encoded by SPN1041_RS07965.
- sn-Glycero-3-phosphoethanolamine + H2O => Ethanolamine + Glycerol 3-phosphate + H+ in the cytosol. Glycerophosphodiester phosphodiesterase (Glycerophosphoethanolamine) (EC 3.1.4.46), encoded by SPN1041_RS07965.
- Glycerophosphoglycerol + H2O => Glycerol 3-phosphate + Glycerol + H+ in the cytosol. Glycerophosphodiester phosphodiesterase (Glycerophosphoglycerol) (EC 3.1.4.46), encoded by SPN1041_RS07965.
- 1,2-Dianteisopentadecanoyl-sn-glycerol + ATP => ADP + H+ + 1,2-dianteisopentadecanoyl-sn-glycerol 3-phosphate (12-methyl-tetradecanoyl, anteiso-C15) in the cytosol. anteisopentadecanoyl-Diacylglycerol kinase (EC 2.7.1.107), encoded by SPN1041_RS08090.
- 1,2-Diisohexadecanoyl-sn-glycerol + ATP => ADP + H+ + 1,2-diisohexadecanoyl-sn-glycerol 3-phosphate (14-methyl-pentadecanoyl, iso-C16) in the cytosol. isohexadecanoyl-Diacylglycerol kinase (EC 2.7.1.107), encoded by SPN1041_RS08090.
- 1,2-Diisopentadecanoyl-sn-glycerol + ATP => ADP + H+ + 1,2-diisopentadecanoyl-sn-glycerol 3-phosphate (13-methyl-tetradecanoyl, iso-C15) in the cytosol. isopentadecanoyl-Diacylglycerol kinase (EC 2.7.1.107), encoded by SPN1041_RS08090.
- 1,2-Diisotetradecanoyl-sn-glycerol + ATP => ADP + H+ + 1,2-diisotetradecanoyl-sn-glycerol 3-phosphate (12-methyl-tridecanoyl, iso-C14) in the cytosol. isotetradecanoyl-Diacylglycerol kinase (EC 2.7.1.107), encoded by SPN1041_RS08090.

Genes: SPN1041_RS05115, SPN1041_RS09200, 869310.3.1534.peg, SPN1041_RS00355, SPN1041_RS08090, SPN1041_RS00660, SPN1041_RS09520, SPN1041_RS07755, SPN1041_RS09640, SPN1041_RS05320, SPN1041_RS00620, SPN1041_RS05315, SPN1041_RS07965, SPN1041_RS04400, SPN1041_RS06230